One carbon pool by folate - Mesorhizobium sp. J8
KEGG pathway mesj00670
Organism: Mesorhizobium sp. J8 (Prokaryotes > Bacteria > Alphaproteobacteria > Mesorhizobium)
Genes are placed on KEGG's reference pathway by orthology. The organism may not use every step.
Class: Metabolism > Metabolism of cofactors and vitamins

## C1-unit interconversion, prokaryotes (module M00140, complete in this genome)
Step 1: Tetrahydrofolate <=> 5,10-Methylenetetrahydrofolate. 5,10-Methylenetetrahydrofolate + Glycine + H2O <=> Tetrahydrofolate + L-Serine (R00945, EC 2.1.2.1). Catalysed by glycine hydroxymethyltransferase: MJ8_15030, MJ8_31090.
Step 2: 5,10-Methylenetetrahydrofolate <=> 5,10-Methenyltetrahydrofolate. 5,10-Methylenetetrahydrofolate + NADP+ <=> 5,10-Methenyltetrahydrofolate + NADPH (R01220, EC 1.5.1.5). Catalysed by methylenetetrahydrofolate dehydrogenase (NADP+) / methenyltetrahydrofolate cyclohydrolase: MJ8_11560, MJ8_12510.
Step 3: 5,10-Methenyltetrahydrofolate <=> 10-Formyltetrahydrofolate. 5,10-Methenyltetrahydrofolate + H2O <=> 10-Formyltetrahydrofolate + H+ (R01655, EC 3.5.4.9). Catalysed by methylenetetrahydrofolate dehydrogenase (NADP+) / methenyltetrahydrofolate cyclohydrolase: MJ8_11560, MJ8_12510.
Step 4: 10-Formyltetrahydrofolate <=> Tetrahydrofolate. Tetrahydrofolate + Formate + ATP <=> ADP + Orthophosphate + 10-Formyltetrahydrofolate (R00943, EC 6.3.4.3). Catalysed by formate--tetrahydrofolate ligase: MJ8_51050.

## Betaine biosynthesis, choline => betaine (module M00555, complete in this genome)
Step 1: Choline => Betaine aldehyde. Choline + Acceptor <=> Betaine aldehyde + Reduced acceptor (R01025, EC 1.1.99.1). Catalysed by choline dehydrogenase: MJ8_20450.
Step 2: Betaine aldehyde => Betaine. Betaine aldehyde + NAD+ + H2O <=> Betaine + NADH + 2 H+ (R02565, EC 1.2.1.8). Catalysed by betaine-aldehyde dehydrogenase: MJ8_20440. Alternatively: Betaine aldehyde + NADP+ + H2O <=> Betaine + NADPH + 2 H+ (R02566, EC 1.2.1.8). Catalysed by betaine-aldehyde dehydrogenase: MJ8_20440.

## Cysteine biosynthesis, homocysteine + serine => cysteine (module M00338, complete in this genome)
Step 1: L-Serine + L-Homocysteine => L-Cystathionine. L-Serine + L-Homocysteine <=> L-Cystathionine + H2O (R01290, EC 4.2.1.22). Catalysed by cystathionine beta-synthase: MJ8_00250.
Step 2: L-Cystathionine => L-Cysteine. L-Cystathionine + H2O <=> L-Cysteine + Ammonia + 2-Oxobutanoate (R01001, EC 4.4.1.1). Catalysed by cystathionine gamma-lyase: MJ8_00260, MJ8_42830.

## Methionine degradation (module M00035, partly present)
Step 1: L-Methionine => S-Adenosyl-L-methionine. Orthophosphate + Diphosphate + S-Adenosyl-L-methionine <=> ATP + L-Methionine + H2O (R00177, EC 2.5.1.6). Catalysed by S-adenosylmethionine synthetase: MJ8_08170, MJ8_15020.
Step 2: S-Adenosyl-L-methionine => S-Adenosyl-L-homocysteine. Reaction R04858. No gene is listed for this step.
Step 3: S-Adenosyl-L-homocysteine => L-Homocysteine. S-Adenosyl-L-homocysteine + H2O <=> Adenosine + L-Homocysteine (R00192, EC 3.13.2.1). Catalysed by adenosylhomocysteinase: MJ8_02270.
Step 4: L-Serine + L-Homocysteine => L-Cystathionine. Reaction R01290 (MJ8_00250), as in step 1 of module M00338.

## Further reactions
* N,N-Dimethylglycine => Sarcosine. N,N-Dimethylglycine + Tetrahydrofolate + Electron-transferring flavoprotein <=> Sarcosine + 5,10-Methylenetetrahydrofolate + Reduced electron-transferring flavoprotein (R01565, EC 1.5.8.4). Catalysed by dimethylglycine dehydrogenase: MJ8_20810, MJ8_24450, MJ8_39160, MJ8_40160, MJ8_40810, MJ8_43350.
* 5-Methyltetrahydrofolate <=> Tetrahydrofolate. 5-Methyltetrahydrofolate + L-Homocysteine <=> Tetrahydrofolate + L-Methionine (R00946, EC 2.1.1.13). Catalysed by 5-methyltetrahydrofolate--homocysteine methyltransferase: MJ8_40230, MJ8_40390.
* Tetrahydrofolate <=> 5,10-Methylenetetrahydrofolate. [Protein]-S8-aminomethyldihydrolipoyllysine + Tetrahydrofolate <=> Dihydrolipoylprotein + 5,10-Methylenetetrahydrofolate + Ammonia (R04125, EC 2.1.2.10). Catalysed by glycine cleavage system T protein (aminomethyltransferase): MJ8_38070.
* 5,10-Methylenetetrahydrofolate <=> Dihydrofolate. dUMP + 5,10-Methylenetetrahydrofolate <=> Dihydrofolate + dTMP (R02101, EC 2.1.1.45). Catalysed by thymidylate synthase: MJ8_42120.
* Dihydrofolate <=> Tetrahydrofolate. Tetrahydrofolate + NAD+ <=> Dihydrofolate + NADH + H+ (R00936, EC 1.5.1.3). Catalysed by dihydrofolate reductase: MJ8_42040.
* Dihydrofolate <=> Tetrahydrofolate. Tetrahydrofolate + NADP+ <=> Dihydrofolate + NADPH + H+ (R00939, EC 1.5.1.3). Catalysed by dihydrofolate reductase: MJ8_42040.
* 5,10-Methylenetetrahydrofolate => 5-Methyltetrahydrofolate. 5-Methyltetrahydrofolate + NAD+ <=> 5,10-Methylenetetrahydrofolate + NADH + H+ (R07168, EC 1.5.1.54). Catalysed by methylenetetrahydrofolate reductase (NADH): MJ8_40380, MJ8_42970.
* 5,10-Methenyltetrahydrofolate => Folinic acid. Folinic acid <=> 5,10-Methenyltetrahydrofolate + H2O (R02300, EC 2.1.2.10). Catalysed by glycine cleavage system T protein (aminomethyltransferase): MJ8_38070.
* Folinic acid => 5,10-Methenyltetrahydrofolate. ATP + Folinic acid + H+ <=> ADP + Orthophosphate + 5,10-Methenyltetrahydrofolate (R02301, EC 6.3.3.2). Catalysed by 5-formyltetrahydrofolate cyclo-ligase: MJ8_33250, MJ8_60240.
* 5,10-Methenyltetrahydrofolate => Tetrahydrofolate. 5'-Phosphoribosylglycinamide + 5,10-Methenyltetrahydrofolate + H2O <=> 5'-Phosphoribosyl-N-formylglycinamide + Tetrahydrofolate (R04326, EC 2.1.2.2). Catalysed by phosphoribosylglycinamide formyltransferase 1: MJ8_23260.
* 10-Formyltetrahydrofolate <=> Tetrahydrofolate. 10-Formyltetrahydrofolate + 5'-Phosphoribosylglycinamide <=> Tetrahydrofolate + 5'-Phosphoribosyl-N-formylglycinamide (R04325, EC 2.1.2.2). Catalysed by phosphoribosylglycinamide formyltransferase 1: MJ8_23260.
* 10-Formyltetrahydrofolate <=> Tetrahydrofolate. 10-Formyltetrahydrofolate + 1-(5'-Phosphoribosyl)-5-amino-4-imidazolecarboxamide <=> Tetrahydrofolate + 1-(5'-Phosphoribosyl)-5-formamido-4-imidazolecarboxamide (R04560, EC 2.1.2.3). Catalysed by phosphoribosylaminoimidazolecarboxamide formyltransferase / IMP cyclohydrolase: MJ8_61150.
* Folate => Tetrahydrofolate. Tetrahydrofolate + 2 NAD+ <=> Folate + 2 NADH + 2 H+ (R00937, EC 1.5.1.3). Catalysed by dihydrofolate reductase: MJ8_42040.
* Folate => Tetrahydrofolate. Tetrahydrofolate + 2 NADP+ <=> Folate + 2 NADPH + 2 H+ (R00940, EC 1.5.1.3). Catalysed by dihydrofolate reductase: MJ8_42040.
* Folate <=> Dihydrofolate. Dihydrofolate + NAD+ <=> Folate + NADH + H+ (R02235, EC 1.5.1.3). Catalysed by dihydrofolate reductase: MJ8_42040.
* Folate <=> Dihydrofolate. Dihydrofolate + NADP+ <=> Folate + NADPH + H+ (R02236, EC 1.5.1.3). Catalysed by dihydrofolate reductase: MJ8_42040.

## Other genes on the map
* MJ8_38090: glycine dehydrogenase (decarboxylating) [K00281; EC 1.4.4.2]
* MJ8_33400: dihydrolipoyl dehydrogenase [K00382; EC 1.8.1.4]
* MJ8_62510: dihydrolipoyl dehydrogenase 3 [K00382; EC 1.8.1.4]
* MJ8_63710: dihydrolipoyl dehydrogenase [K00382; EC 1.8.1.4]
* MJ8_38080: glycine cleavage system H protein [K02437]

## Modules complete in this genome
* Tetrahydrofolate biosynthesis, GTP => THF (M00126)
* C1-unit interconversion, prokaryotes (M00140)
* Cysteine biosynthesis, homocysteine + serine => cysteine (M00338)
* Betaine biosynthesis, choline => betaine (M00555)
* Glycine cleavage system (M00621)
